output_pathwaytools_HS (PaulineGHG/aucomana): formaldehyde oxidation II (glutathione-dependent)
Organism: an organism or community that the file does not name
3 reactions and 3 genes.

1. S-(hydroxymethyl)glutathione synthase
   formaldehyde + glutathione => S-(hydroxymethyl)glutathione  (cytosol)

2. S-(hydroxymethyl)glutathione dehydrogenase/class III alcohol dehydrogenase
   S-(hydroxymethyl)glutathione + NAD(P)+ => S-formylglutathione + NAD(P)H + H+  (cytosol)
   Genes: CP000802_1_0421

3. S-formylglutathione hydrolase
   S-formylglutathione + H2O => H+ + formate + glutathione  (cytosol)
   Genes: (CP000802_1_2278) or (CP000802_1_0420)

Genes: CP000802_1_0421, CP000802_1_2278, CP000802_1_0420